One subsystem of Lactobacillus plantarum strain RI-507 (Tjmoutinho/Lactobacillus), a genome-scale metabolic model of Lactiplantibacillus plantarum: 3 reactions and 3 genes.
The model file names no subsystems; reactions are grouped by the subsystem or pathway that their identifiers have in BiGG, VMH, KEGG or MetaCyc, so a group may be only a fragment of its pathway.

1. CTP:ethanolamine-phosphate cytidylyltransferase, EC 2.7.7.14
   CTP + Ciliatine <-> PPi + H+ + CMPciliatine  (cytosol)
   Genes: 1590_._372_._peg_._2957

2. (2-Aminoethyl)phosphonate:pyruvate aminotransferase, EC 2.6.1.37
   Pyruvate + Ciliatine <-> L-Alanine + Phosphonoacetaldehyde  (cytosol)
   Genes: 1590_._372_._peg_._677

3. 2-Phosphonoacetaldehyde phosphonohydrolase, EC 3.11.1.1
   H2O + Phosphonoacetaldehyde -> Phosphate + H+ + Acetaldehyde  (cytosol)
   Genes: 1590_._372_._peg_._678

Subsystem: Phosphonate and phosphinate metabolism